Purine metabolism in an organism or community that the file does not name
Subsystem of bin58.mdl (vicru93/Community-scale-metabolic-modelling-in-AD), a genome-scale metabolic model of an organism or community that the file does not name. It holds 30 reactions and 39 genes.
The model file names no subsystems; reactions are grouped by the subsystem or pathway that their identifiers have in BiGG, VMH, KEGG or MetaCyc, so a group may be only a fragment of its pathway.

1. N6-(1,2-dicarboxyethyl)AMP AMP-lyase (fumarate-forming) (rxn00800_c0), EC 4.3.2.2
   Adenylosuccinate <=> AMP + Fumarate  (cytosol)
   Genes: bin58.fa_assembly.RAST.CDS.313 or bin58.fa_assembly.RAST.CDS.313

2. 1-(5'-Phosphoribosyl)-5-amino-4-(N-succinocarboxamide)-imidazole AMP-lyase (rxn03136_c0), EC 4.3.2.2
   SAICAR <=> H+ + Fumarate + AICAR  (cytosol)
   Genes: bin58.fa_assembly.RAST.CDS.313

3. 1-(5'-Phosphoribosyl)-5-amino-4-imidazolecarboxamide:pyrophosphate phosphoribosyltransferase (rxn03039_c0), EC 2.4.2.7
   PPi + H+ + AICAR <=> PRPP + 5-Amino-4-imidazolecarboxyamide  (cytosol)
   Genes: bin58.fa_assembly.RAST.CDS.341_mRNA and bin58.fa_assembly.RAST.CDS.341

4. AMP:diphosphate phospho-D-ribosyltransferase (rxn00139_c0), EC 2.4.2.7, 2.4.2.8
   PRPP + Adenine => PPi + AMP + H+  (cytosol)
   Genes: bin58.fa_assembly.RAST.CDS.341_mRNA and bin58.fa_assembly.RAST.CDS.341

5. 5-phosphoribosylamine:diphosphate phospho-alpha-D-ribosyltransferase (glutamate-amidating) (rxn00790_c0), EC 2.4.2.14
   H2O + L-Glutamine + PRPP => PPi + L-Glutamate + H+ + 5-Phosphoribosylamine  (cytosol)
   Genes: bin58.fa_assembly.RAST.CDS.1205_mRNA and bin58.fa_assembly.RAST.CDS.1205

6. 5-Phospho-D-ribosylamine:glycine ligase (ADP-forming) (rxn02895_c0), EC 6.3.4.13
   ATP + Glycine + 5-Phosphoribosylamine => ADP + Phosphate + H+ + GAR  (cytosol)
   Genes: bin58.fa_assembly.RAST.CDS.281 and bin58.fa_assembly.RAST.CDS.281_mRNA

7. 10-Formyltetrahydrofolate:5'-phosphoribosylglycinamide formyltransferase (rxn03004_c0), EC 2.1.2.2
   10-Formyltetrahydrofolate + GAR <=> H+ + Tetrahydrofolate + N-Formyl-GAR  (cytosol)
   Genes: bin58.fa_assembly.RAST.CDS.308 and bin58.fa_assembly.RAST.CDS.308_mRNA

8. 10-Formyltetrahydrofolate:5'-phosphoribosyl-5-amino-4-imidazolecarboxamide formyltransferase (rxn03137_c0), EC 2.1.2.3
   10-Formyltetrahydrofolate + AICAR <=> Tetrahydrofolate + FAICAR  (cytosol)
   Genes: bin58.fa_assembly.RAST.CDS.1185

9. IMP 1,2-hydrolase (decyclizing) (rxn00832_c0), EC 3.5.4.10, 2.1.2.3
   H2O + IMP <=> FAICAR  (cytosol)
   Genes: bin58.fa_assembly.RAST.CDS.1185

10. 5'-Phosphoribosylformylglycinamide:L-glutamine amido-ligase (ADP-forming) (rxn03084_c0), EC 6.3.5.3
   H2O + ATP + L-Glutamine + N-Formyl-GAR => ADP + Phosphate + L-Glutamate + H+ + 5'-Phosphoribosylformylglycinamidine  (cytosol)
   Genes: bin58.fa_assembly.RAST.CDS.642 and bin58.fa_assembly.RAST.CDS.131_mRNA and bin58.fa_assembly.RAST.CDS.642_mRNA and bin58.fa_assembly.RAST.CDS.643_mRNA and bin58.fa_assembly.RAST.CDS.131 and bin58.fa_assembly.RAST.CDS.643 and bin58.fa_assembly.RAST.CDS.132_mRNA and bin58.fa_assembly.RAST.CDS.132

11. 2-(Formamido)-N1-(5-phosphoribosyl)acetamidine cyclo-ligase (ADP-forming) (rxn02937_c0), EC 6.3.3.1
   ATP + 5'-Phosphoribosylformylglycinamidine => ADP + Phosphate + H+ + AIR  (cytosol)
   Genes: bin58.fa_assembly.RAST.CDS.531 and bin58.fa_assembly.RAST.CDS.531_mRNA

12. GMP:diphosphate 5-phospho-alpha-D-ribosyltransferase (rxn00915_c0), EC 2.4.2.7, 2.4.2.22, 2.4.2.8
   PRPP + Guanine => PPi + H+ + GMP  (cytosol)
   Genes: bin58.fa_assembly.RAST.CDS.343 and bin58.fa_assembly.RAST.CDS.343_mRNA

13. XMP:pyrophosphate phosphoribosyltransferase (rxn01544_c0), EC 2.4.2.22, 2.4.2.8
   PRPP + XAN => PPi + H+ + XMP  (cytosol)
   Genes: bin58.fa_assembly.RAST.CDS.343 and bin58.fa_assembly.RAST.CDS.343_mRNA

14. Xanthosine-5'-phosphate:L-glutamine amido-ligase (AMP-forming) (rxn00917_c0), EC 6.3.5.2
   H2O + ATP + L-Glutamine + XMP => PPi + AMP + L-Glutamate + 3 H+ + GMP  (cytosol)
   Genes: bin58.fa_assembly.RAST.CDS.1094 or bin58.fa_assembly.RAST.CDS.1094

15. ATP:AMP phosphotransferase (rxn00097_c0), EC 2.7.4.3
   ATP + AMP + H+ <=> 2 ADP  (cytosol)
   Genes: bin58.fa_assembly.RAST.CDS.20 and bin58.fa_assembly.RAST.CDS.20_mRNA

16. 2'-Deoxyguanosine 5'-triphosphate:oxydized-thioredoxin 2'-oxidoreductase (rxn05234_c0), EC 1.17.4.2
   GTP + trdrd => H2O + dGTP + trdox  (cytosol)
   Genes: bin58.fa_assembly.RAST.CDS.709_mRNA and bin58.fa_assembly.RAST.CDS.708 and bin58.fa_assembly.RAST.CDS.708_mRNA and bin58.fa_assembly.RAST.CDS.709

17. 5-carboxyamino-1-(5-phospho-D-ribosyl)imidazole carboxymutase (rxn05115_c0), EC 5.4.99.18
   5-phosphoribosyl-5-carboxyaminoimidazole <=> 5'-Phosphoribosyl-4-carboxy-5-aminoimidazole  (cytosol)
   Genes: bin58.fa_assembly.RAST.CDS.1093_mRNA and bin58.fa_assembly.RAST.CDS.1093

18. 1-(5-Phosphoribosyl)-5-amino-4-carboxyimidazole:L-aspartate ligase (ADP-forming) (rxn03147_c0), EC 6.3.2.6
   ATP + L-Aspartate + 5'-Phosphoribosyl-4-carboxy-5-aminoimidazole => ADP + Phosphate + H+ + SAICAR  (cytosol)
   Genes: bin58.fa_assembly.RAST.CDS.33_mRNA and bin58.fa_assembly.RAST.CDS.33

19. ATP diphosphate-lyase (cyclizing; 3',5'-cyclic-AMP-forming) (rxn00065_c0), EC 4.6.1.1
   ATP => PPi + H+ + cAMP  (cytosol)
   Genes: bin58.fa_assembly.RAST.CDS.1066 and bin58.fa_assembly.RAST.CDS.1066_mRNA

20. ATP:dAMP phosphotransferase (rxn01127_c0), EC 2.7.4.11, 2.7.4.3
   ATP + H+ + dAMP <=> ADP + dADP  (cytosol)
   Genes: bin58.fa_assembly.RAST.CDS.20 and bin58.fa_assembly.RAST.CDS.20_mRNA

21. ATP:dADP phosphotransferase (rxn00839_c0), EC 2.7.4.6
   ATP + dADP => ADP + dATP  (cytosol)

22. ATP:carbamate phosphotransferase (rxn00114_c0), EC 2.7.2.2
   ATP + CO2 + NH3 <=> ADP + 2 H+ + Carbamoylphosphate  (cytosol)
   Genes: bin58.fa_assembly.RAST.CDS.628 and bin58.fa_assembly.RAST.CDS.628_mRNA

23. 2'-Deoxyadenosine 5'-triphosphate:oxydized-thioredoxin 2'-oxidoreductase (rxn05232_c0), EC 1.17.4.2
   ATP + trdrd => H2O + dATP + trdox  (cytosol)
   Genes: bin58.fa_assembly.RAST.CDS.709_mRNA and bin58.fa_assembly.RAST.CDS.708 and bin58.fa_assembly.RAST.CDS.708_mRNA and bin58.fa_assembly.RAST.CDS.709

24. rxn04457 (rxn04457_c0)
   5-Hydroxy-2-oxo-4-ureido-2,5-dihydro-1H-imidazole-5-carboxylate => CO2 + (R)-Allantoin  (cytosol)

25. ATP hydrolysis (rxn00062_c0), EC 3.6.4.1, 3.6.3.49, 3.6.3.43, 3.6.3.3, 3.6.3.35, 3.6.1.15, 3.6.3.52, 3.6.3.26, 3.6.3.33, 3.6.3.29, 3.6.4.13, 3.6.4.6, 3.6.3.16, 3.6.3.39, 3.6.3.1, 3.6.3.55, 3.6.3.20, 3.6.3.17, 3.6.4.12, 3.6.3.32, 3.6.4.9, 3.6.3.4, 3.6.1.8, 3.6.3.50, 3.6.3.31, 3.6.1.5, 3.6.3.47, 3.6.3.54, 3.6.3.10, 3.6.3.41, 3.6.3.30, 3.6.3.44, 3.6.4.11, 3.6.3.5, 3.6.1.3, 3.6.3.46, 3.6.3.2, 3.6.3.9, 3.6.3.36, 3.6.3.21, 3.6.3.24, 3.6.4.10, 3.6.4.5, 3.6.3.27, 3.6.3.15, 3.6.4.3, 3.6.4.4, 3.6.3.19, 3.6.3.48, 3.6.3.11, 3.6.3.51, 3.6.3.14, 3.6.3.22, 3.6.3.34, 3.6.3.25, 3.6.3.40, 3.6.3.18, 3.6.3.42, 3.6.4.8, 3.6.3.38, 3.6.3.8, 3.6.3.28, 3.6.3.12, 3.6.3.37, 3.6.4.2, 3.6.3.6, 3.6.4.7, 3.6.3.23, 3.6.3.53, 3.6.3.7
   ATP + H2O => ADP + Phosphate + H+  (cytosol)

26. Adenosine ribohydrolase (rxn00927_c0), EC 3.2.2.8, 3.2.2.7, 3.2.2.1
   H2O + Adenosine => D-Ribose + Adenine  (cytosol)

27. Adenine aminohydrolase (rxn00926_c0), EC 3.5.4.2
   H2O + H+ + Adenine => NH3 + HYXN  (cytosol)
   Genes: bin58.fa_assembly.RAST.CDS.344 and bin58.fa_assembly.RAST.CDS.344_mRNA

28. hypoxanthine:NAD+ oxidoreductase (rxn01297_c0), EC 1.17.1.4
   H2O + NAD + HYXN => NADH + H+ + XAN  (cytosol)

29. ATP:GDP phosphotransferase (rxn00237_c0), EC 2.7.4.6
   ATP + GDP => ADP + GTP  (cytosol)

30. AMP aminohydrolase (rxn00130_c0), EC 3.5.4.6, 3.5.4.17
   NH3 + IMP => H2O + AMP + H+  (cytosol)